# Tryptophan metabolism - Saccharolobus islandicus Y.N.15.51
KEGG pathway sin00380
Organism: Saccharolobus islandicus Y.N.15.51 (Prokaryotes > Archaea > Thermoproteota > Saccharolobus)
Projected from a reference pathway through KEGG orthologs, so not all of it need apply to this organism.
Class: Metabolism > Amino acid metabolism

Reactions:
- (Indol-3-yl)acetamide => Indole-3-acetate. (Indol-3-yl)acetamide + H2O <=> Indole-3-acetate + Ammonia (R03096, EC 3.5.1.4). Catalysed by amidase: YN1551_2702.
- 2-Oxoadipate => Glutaryl-CoA. 2-Oxoadipate + CoA + NAD+ <=> Glutaryl-CoA + CO2 + NADH + H+ (R01933, EC 1.2.1.-). Catalysed by dihydrolipoyl dehydrogenase: YN1551_1757, YN1551_2049, YN1551_3112.
- Crotonoyl-CoA => (S)-3-Hydroxybutanoyl-CoA. (S)-3-Hydroxybutanoyl-CoA <=> Crotonoyl-CoA + H2O (R03026, EC 4.2.1.17). Catalysed by enoyl-CoA hydratase: YN1551_3051.
- Acetoacetyl-CoA => Acetyl-CoA. 2 Acetyl-CoA <=> CoA + Acetoacetyl-CoA (R00238, EC 2.3.1.9). Catalysed by acetyl-CoA C-acetyltransferase: YN1551_0321, YN1551_1246, YN1551_1856, YN1551_1857, YN1551_2034, YN1551_2779, YN1551_2980, YN1551_3050.
